Reactions with no subsystem in [Eubacterium] sp. CAG:248 (metagenomic species pangenome msp_0161) (part 3 of 3)
Subsystem of Gut microbiome atlas model msp_0161, a genome-scale metabolic model of [Eubacterium] sp. CAG:248 (metagenomic species pangenome msp_0161). It holds 544 reactions.

reaction | equation | compartment | EC | gene rule | PMID
rxn06285 | S-Adenosyl-L-methionine + DNA adenine -> S-Adenosyl-homocysteine + H+ + DNA 6-methylaminopurine | cytosol | 2.1.1.72 | - | -
rxn06293: S-Adenosyl-L-methionine:DNA-cytosine N-methyltransferase | S-Adenosyl-L-methionine + DNA cytosine -> S-Adenosyl-homocysteine + H+ + DNA N4-methylcytosine | cytosol | 2.1.1.113 | - | -
rxn06298: tRNA-uridine uracilmutase | tRNA uridine -> tRNA pseudouridine | cytosol | 5.4.99.12 | - | -
rxn06328: alpha-L-fucoside fucohydrolase | H2O + alpha-L-Fucoside -> Alcohol + L-Fucose | cytosol | 3.2.1.51 | - | -
rxn06485: tRNA-guanine:queuine tRNA-ribosyltransferase | Base Q + tRNA guanine -> H+ + Guanine + tRNA queuine | cytosol | 2.4.2.29 | - | -
rxn06489: Monoamide of a dicarboxylic acid amidohydrolase | H2O + Monoamide of a dicarboxylic acid -> NH3 + Dicarboxylate | cytosol | 3.5.1.3 | - | -
rxn06522: Monocarboxylic acid amide amidohydrolase | H2O + Monocarboxylic acid amide -> NH3 + Carboxylic acid | cytosol | 3.5.1.4 | - | -
rxn06525: NADH:protein-disulfide oxidoreductase | NAD + Protein dithiol -> NADH + H+ + Protein disulfide | cytosol | 1.8.1.8 | - | -
rxn06526: NADPH:protein-disulfide oxidoreductase | NADP + Protein dithiol <-> NADPH + H+ + Protein disulfide | cytosol | 1.8.1.8 | - | -
rxn06565: UDPglucose:poly(glycerol-phosphate) alpha-D-glucosyltransferase | UDP-glucose + (Glycerophosphate)n <-> UDP + alpha-D-Glucosylpoly(glycerol phosphate) | cytosol | 2.4.1.52 | - | -
rxn06584: S-(2-Hydroxyacyl)glutathione hydrolase | H2O + S-(2-Hydroxyacyl)glutathione -> GSH + 2-Hydroxy carboxylate | cytosol | 3.1.2.6 | - | -
rxn08171: arsenate reductase | 2 GSH + 2 H+ + Arsenate <-> H2O + Oxidized glutathione + Arsenite | cytosol | 1.20.4.1 | - | -
rxn06614: S-Adenosyl-L-methionine:protein-L-isoaspartate O-methyltransferase | S-Adenosyl-L-methionine + Protein L-isoaspartate -> S-Adenosyl-homocysteine + Protein L-isoaspartate methyl ester | cytosol | 2.1.1.77 | - | -
rxn06624: Aminoacyl-tRNA aminoacylhydrolase | H2O + N-Substituted aminoacyl-tRNA -> H+ + tRNA + N-Substituted amino acid | cytosol | 3.1.1.29 | - | -
rxn06709: UDP-N-acetyl-D-glucosamine:N-acetyl-D-glucosaminyl diphosphodolichol | UDP-N-acetylglucosamine + N-Acetyl-D-glucosaminyldiphosphodolichol <-> UDP + Chitobiosyldiphosphodolichol | cytosol | 2.4.1.141 | - | -
rxn06751: D-Galactosyl-N-acetyl-D-galactosaminyl-(N-acetylneuraminyl)-D- | H2O + GM1 -> Galactose + GM2 | cytosol | 3.2.1.23 | - | -
rxn06823: Cyanoglycoside glucohydrolase | H2O + Cyanoglycoside -> D-Glucose + Cyanohydrin | cytosol | 3.2.1.21 | - | -
rxn06869: UDP-glucose:1,2-diacyl-3-O-(alpha-D-glucopyranosyl)-sn-glycerol | UDP-glucose + 1,2-Diacyl-3-O-(alpha-D-glucopyranosyl)-sn-glycerol <-> UDP + Glcalpha1->2Glcalpha1->3acyl2Gro | cytosol | 2.4.1.208 | - | -
rxn06889 | cis-3-Chloro-2-propene-1-ol -> 2 H+ + cis-3-Chloroallyl aldehyde | cytosol | 1.1.1.1 | - | -
rxn06947: Formyl-L-methionyl peptide amidohydrolase | H2O + Formyl-L-methionyl peptide <-> Formate + H+ + Methionyl peptide | cytosol | 3.5.1.88 | - | -
rxn07056 | H2O + Amide -> NH3 + Carboxylic acid | cytosol | 3.5.1.1, 3.5.1.2, 3.5.1.3, 3.5.1.4, 3.5.1.5, 3.5.1.6, 3.5.1.12, 3.5.1.19, 3.5.1.20, 3.5.1.29, 3.5.1.30, 3.5.1.35, 3.5.1.38, 3.5.1.42, 3.5.1.43, 3.5.1.44 | - | -
rxn07059 | NH3 + Amide -> H2O + H+ + Amidines | cytosol | 3.5.3.5, 3.5.3.6, 3.5.3.9, 3.5.3.12, 3.5.3.13 | - | -
rxn07251: NADH:quinone oxidoreductase | NADH + H+ + Chinone -> NAD + Quinol | cytosol | 1.6.5.2 | - | -
rxn07846 | 2 GTP <-> 2 PPi + cdiGMP | cytosol | 4.6.1.- | - | -
rxn07987: 3-oxoacyl-[acyl-carrier-protein] reductase (n-C12:1) | NADPH + H+ + 3-oxo-cis-dodec-5-enoyl-[acyl-carrier protein] -> NADP + (R)-3-hydroxy-cis-dodec-5-enoyl-[acyl-carrier protein] | cytosol | 1.1.1.100 | - | -
rxn07989: 3-oxoacyl-[acyl-carrier-protein] reductase (n-C14:1) | NADPH + H+ + 3-oxo-cis-myristol-7-eoyl-[acyl-carrier protein] -> NADP + (R)-3-hydroxy-cis-myristol-7-eoyl-[acyl-carrier protein] | cytosol | 1.1.1.100 | - | -
rxn07991: 3-oxoacyl-[acyl-carrier-protein] reductase (n-C16:1) | NADPH + H+ + 3-oxo-cis-palm-9-eoyl-[acyl-carrier protein] -> NADP + (R)-3-hydroxy-cis-palm-9-eoyl-[acyl-carrier protein] | cytosol | 1.1.1.100 | - | -
rxn07992: 3-oxoacyl-[acyl-carrier-protein] reductase (n-C18:0) | NADPH + H+ + 3-Oxooctadecanoyl-[acyl-carrier protein] -> NADP + R-3-Hydroxyoctadecanoyl-acyl-carrierprotein- | cytosol | 1.1.1.100 | - | -
rxn07993: 3-oxoacyl-[acyl-carrier-protein] reductase (n-C18:1) | NADPH + H+ + 3-oxo-cis-vacc-11-enoyl-[acyl-carrier protein] -> NADP + (R)-3-hydroxy-cis-vacc-11-enoyl-[acyl-carrier protein] | cytosol | 1.1.1.100 | - | -
rxn07994: 3-oxoacyl-[acyl-carrier-protein] reductase (n-C4:0) | NADPH + H+ + Acetoacetyl-ACP -> NADP + (R)-3-Hydroxyacyl-[acyl-carrier protein] | cytosol | 1.1.1.100 | - | -
rxn08025: Arbutin 6-phosphate glucohydrolase | H2O + Arbutin-6P -> D-glucose-6-phosphate + Quinol | cytosol | 3.2.1.86 | - | -
rxn08180: Biotin synthase | S-Adenosyl-L-methionine + S + Dethiobiotin -> L-Methionine + H+ + BIOT + 5'-Deoxyadenosine | cytosol | 2.8.1.6 | - | -
rxn08435: fatty-acyl-ACP hydrolase | H2O + Tetradecenoyl-ACP -> H+ + ACP + tetradecenoate | cytosol | 3.1.2.14 | - | -
rxn08437: fatty-acyl-ACP hydrolase | H2O + Hexadecenoyl-ACP -> H+ + ACP + hexadecenoate | cytosol | 3.1.2.14 | - | -
rxn08448: fatty-acid-CoA ligase (decanoate transport via vectoral Co-A coupling) | ATP + CoA + H+ + Decanoate -> PPi + AMP + Decanoyl-CoA | cytosol | 6.2.1.3 | - | -
rxn08456: fatty-acid-CoA ligase (hexanoate transport via vectoral Co-A coupling) | ATP + CoA + H+ + Hexanoate -> PPi + AMP + Hexanoyl-CoA | cytosol | 6.2.1.3 | - | -
rxn08457: fatty-acid-CoA ligase (octanoate transport via vectoral Co-A coupling) | ATP + CoA + H+ + octanoate -> PPi + AMP + Octanoyl-CoA | cytosol | 6.2.1.3 | - | -
rxn08668: Glycerophosphodiester phosphodiesterase (Glycerophosphoserine) | H2O + Glycerophosphoserine -> L-Serine + Glycerol-3-phosphate | cytosol | 3.1.4.46 | - | -
rxn08713: heptosyltransferase IV (LPS core synthesis) | ADP-L-glycero-D-manno-heptose + glucosyl-glucosyl-galactosyl-glucosyl-inner core oligosaccharide lipid A <-> ADP + core oligosaccharide lipid A | cytosol | 2.4.1.56 | - | -
rxn08792: L-Lactate dehydrogenase (ubiquinone) | L-Lactate + Ubiquinone-8 -> Pyruvate + Ubiquinol-8 | cytosol | 1.1.2.3 | - | -
rxn08793: L-Lactate dehydrogenase (menaquinone) | L-Lactate + Menaquinone 8 -> Pyruvate + Menaquinol 8 | cytosol | 1.1.2.3 | - | -
rxn08803: Lysophospholipase L1 (2-acylglycerophosphoethanolamine, n-C12:0) (periplasm) | H2O + 1-Acyl-sn-glycero-3-phosphoethanolamine dodecanoyl -> H+ + Glycerophosphoethanolamine + ddca | cytosol | 3.1.1.5 | - | -
rxn08804: Lysophospholipase L1 (2-acylglycerophosphoethanolamine, n-C14:0) (periplasm) | H2O + 1-Acyl-sn-glycero-3-phosphoethanolamine tetradecanoyl -> H+ + Glycerophosphoethanolamine + Myristic acid | cytosol | 3.1.1.5 | - | -
rxn08805: Lysophospholipase L1 (2-acylglycerophosphoethanolamine, n-C14:1) (periplasm) | H2O + 1-Acyl-sn-glycero-3-phosphoethanolamine tetradec-7-enoyl -> H+ + Glycerophosphoethanolamine + tetradecenoate | cytosol | 3.1.1.5 | - | -
rxn08806: Lysophospholipase L1 (2-acylglycerophosphoethanolamine, n-C16:0) (periplasm) | H2O + 1-Acyl-sn-glycero-3-phosphoethanolamine hexadecanoyl -> H+ + Palmitate + Glycerophosphoethanolamine | cytosol | 3.1.1.5 | - | -
rxn08807: Lysophospholipase L1 (2-acylglycerophosphoethanolamine, n-C16:1) (periplasm) | H2O + 1-Acyl-sn-glycero-3-phosphoethanolamine hexadec-9-enoyl -> H+ + Glycerophosphoethanolamine + hexadecenoate | cytosol | 3.1.1.5 | - | -
rxn08808: Lysophospholipase L1 (2-acylglycerophosphoethanolamine, n-C18:0) (periplasm) | H2O + H+ + L-2-Lysophosphatidylethanolamine -> Glycerophosphoethanolamine + ocdca | cytosol | 3.1.1.5 | - | -
rxn08809: Lysophospholipase L1 (2-acylglycerophosphoethanolamine, n-C18:1) (periplasm) | H2O + L-2-Lysophosphatidylethanolamine -> H+ + Glycerophosphoethanolamine + octadecenoate | cytosol | 3.1.1.5 | - | -
rxn08810: Lysophospholipase L1 (2-acylglycerophosphoglycerol, n-C12:0) (periplasm) | H2O + 1-Acyl-sn-glycero-3-phosphoglycerol dodecanoyl -> H+ + ddca + Glycerophosphoglycerol | cytosol | 3.1.1.5 | - | -
rxn08669: Glycerophosphodiester phosphodiesterase (Glycerophosphoglycerol) | H2O + Glycerophosphoglycerol -> Glycerol-3-phosphate + Glycerol | cytosol | 3.1.4.46 | - | -
rxn08811: Lysophospholipase L1 (2-acylglycerophosphoglycerol, n-C14:0) (periplasm) | H2O + 1-Acyl-sn-glycero-3-phosphoglycerol tetradecanoyl -> H+ + Glycerophosphoglycerol + Myristic acid | cytosol | 3.1.1.5 | - | -
rxn08812: Lysophospholipase L1 (2-acylglycerophosphoglycerol, n-C14:1) (periplasm) | H2O + 1-Acyl-sn-glycero-3-phosphoglycerol tetradec-7-enoyl -> H+ + Glycerophosphoglycerol + tetradecenoate | cytosol | 3.1.1.5 | - | -
rxn08813: Lysophospholipase L1 (2-acylglycerophosphoglycerol, n-C16:0) (periplasm) | H2O + 1-Acyl-sn-glycero-3-phosphoglycerol hexadecanoyl -> H+ + Palmitate + Glycerophosphoglycerol | cytosol | 3.1.1.5 | - | -
rxn08814: Lysophospholipase L1 (2-acylglycerophosphoglycerol, n-C16:1) (periplasm) | H2O + 1-Acyl-sn-glycero-3-phosphoglycerol hexadec-9-enoyl -> H+ + Glycerophosphoglycerol + hexadecenoate | cytosol | 3.1.1.5 | - | -
rxn08815: Lysophospholipase L1 (2-acylglycerophosphoglycerol, n-C18:0) (periplasm) | H2O + 1-Acyl-sn-glycero-3-phosphoglycerol octadecanoyl -> H+ + ocdca + Glycerophosphoglycerol | cytosol | 3.1.1.5 | - | -
rxn08816: Lysophospholipase L1 (2-acylglycerophosphoglycerol, n-C18:1) (periplasm) | H2O + 1-Acyl-sn-glycero-3-phosphoglycerol octadec-11-enoyl -> H+ + Glycerophosphoglycerol + octadecenoate | cytosol | 3.1.1.5 | - | -
rxn08817: Lysophospholipase L2 (2-acylglycerophosphotidate, n-C12:0) | H2O + 2-dodecanoyl-sn-glycerol 3-phosphate -> H+ + Glycerol-3-phosphate + ddca | cytosol | 3.1.1.5 | - | -
rxn08818: Lysophospholipase L2 (2-acylglycerophosphotidate, n-C14:0) | H2O + 2-tetradecanoyl-sn-glycerol 3-phosphate -> H+ + Glycerol-3-phosphate + Myristic acid | cytosol | 3.1.1.5 | - | -
rxn08819: Lysophospholipase L2 (2-acylglycerophosphotidate, n-C14:1) | H2O + 2-tetradec-7-enoyl-sn-glycerol 3-phosphate -> H+ + Glycerol-3-phosphate + tetradecenoate | cytosol | 3.1.1.5 | - | -
rxn08820: Lysophospholipase L2 (2-acylglycerophosphotidate, n-C16:0) | H2O + 2-hexadecanoyl-sn-glycerol 3-phosphate -> H+ + Glycerol-3-phosphate + Palmitate | cytosol | 3.1.1.5 | - | -
rxn08821: Lysophospholipase L2 (2-acylglycerophosphotidate, n-C16:1) | H2O + 2-hexadec-9-enoyl-sn-glycerol 3-phosphate -> H+ + Glycerol-3-phosphate + hexadecenoate | cytosol | 3.1.1.5 | - | -
rxn08822: Lysophospholipase L2 (2-acylglycerophosphotidate, n-C18:0) | H2O + 2-octadecanoyl-sn-glycerol 3-phosphate -> H+ + Glycerol-3-phosphate + ocdca | cytosol | 3.1.1.5 | - | -
rxn08823: Lysophospholipase L2 (2-acylglycerophosphotidate, n-C18:1) | H2O + 2-octadec-11-enoyl-sn-glycerol 3-phosphate -> H+ + Glycerol-3-phosphate + octadecenoate | cytosol | 3.1.1.5 | - | -
rxn08838: Lysophospholipase L2 (2-acylglycerophosphoethanolamine, n-C12:0) | H2O + 2-Acyl-sn-glycero-3-phosphoethanolamine dodecanoyl -> H+ + Glycerophosphoethanolamine + ddca | cytosol | 3.1.1.5 | - | -
rxn08839: Lysophospholipase L2 (2-acylglycerophosphoethanolamine, n-C14:0) | H2O + 2-Acyl-sn-glycero-3-phosphoethanolamine tetradecanoyl -> H+ + Glycerophosphoethanolamine + Myristic acid | cytosol | 3.1.1.5 | - | -
rxn08840: Lysophospholipase L2 (2-acylglycerophosphoethanolamine, n-C14:1) | H2O + 2-Acyl-sn-glycero-3-phosphoethanolamine tetradec-7-enoyl -> H+ + Glycerophosphoethanolamine + tetradecenoate | cytosol | 3.1.1.5 | - | -
rxn08841: Lysophospholipase L2 (2-acylglycerophosphoethanolamine, n-C16:0) | H2O + 2-Acyl-sn-glycero-3-phosphoethanolamine (n-C16:0) -> H+ + Palmitate + Glycerophosphoethanolamine | cytosol | 3.1.1.5 | - | -
rxn08842: Lysophospholipase L2 (2-acylglycerophosphoethanolamine, n-C16:1) | H2O + 2-Acyl-sn-glycero-3-phosphoethanolamine hexadec-9-enoyl -> H+ + Glycerophosphoethanolamine + hexadecenoate | cytosol | 3.1.1.5 | - | -
rxn08843: Lysophospholipase L2 (2-acylglycerophosphoethanolamine, n-C18:0) | H2O + 2-Acyl-sn-glycero-3-phosphoethanolamine (n-C18:0) -> H+ + Glycerophosphoethanolamine + ocdca | cytosol | 3.1.1.5 | - | -
rxn08844: Lysophospholipase L2 (2-acylglycerophosphoethanolamine, n-C18:1) | H2O + 2-Acyl-sn-glycero-3-phosphoethanolamine octadec-11-enoyl -> H+ + Glycerophosphoethanolamine + octadecenoate | cytosol | 3.1.1.5 | - | -
rxn08845: Lysophospholipase L2 (2-acylglycerophosphoglycerol, n-C12:0) | H2O + 2-Acyl-sn-glycero-3-phosphoglycerol dodecanoyl -> H+ + ddca + Glycerophosphoglycerol | cytosol | 3.1.1.5 | - | -
rxn08846: Lysophospholipase L2 (2-acylglycerophosphoglycerol, n-C14:0) | H2O + 2-Acyl-sn-glycero-3-phosphoglycerol tetradecanoyl -> H+ + Glycerophosphoglycerol + Myristic acid | cytosol | 3.1.1.5 | - | -
rxn08847: Lysophospholipase L2 (2-acylglycerophosphoglycerol, n-C14:1) | H2O + 2-Acyl-sn-glycero-3-phosphoglycerol tetradec-7-enoyl -> H+ + Glycerophosphoglycerol + tetradecenoate | cytosol | 3.1.1.5 | - | -
rxn08848: Lysophospholipase L2 (2-acylglycerophosphoglycerol, n-C16:0) | H2O + 2-Acyl-sn-glycero-3-phosphoglycerol hexadecanoyl -> H+ + Palmitate + Glycerophosphoglycerol | cytosol | 3.1.1.5 | - | -
rxn08849: Lysophospholipase L2 (2-acylglycerophosphoglycerol, n-C16:1) | H2O + 2-Acyl-sn-glycero-3-phosphoglycerol hexadec-9-enoyl -> H+ + Glycerophosphoglycerol + hexadecenoate | cytosol | 3.1.1.5 | - | -
rxn08850: Lysophospholipase L2 (2-acylglycerophosphoglycerol, n-C18:0) | H2O + 2-Acyl-sn-glycero-3-phosphoglycerol octadecanoyl -> H+ + ocdca + Glycerophosphoglycerol | cytosol | 3.1.1.5 | - | -
rxn08851: Lysophospholipase L2 (2-acylglycerophosphoglycerol, n-C18:1) | H2O + 2-Acyl-sn-glycero-3-phosphoglycerol octadec-11-enoyl -> H+ + Glycerophosphoglycerol + octadecenoate | cytosol | 3.1.1.5 | - | -
rxn08857: Lysyl-tRNA synthetase | ATP + L-Lysine + H+ + tRNA(Lys) -> PPi + AMP + L-Lysine-tRNA (Lys) | cytosol | 6.1.1.6 | - | -
rxn08926: murein L,D-carboxypeptidase (murein5px4p) (periplasm) | H2O + two disacharide linked murein units, pentapeptide crosslinked tetrapeptide (A2pm->D-ala) (middle of chain) <-> Ala-Ala + two disacharide linked murein units, tripeptide crosslinked tetrapeptide (A2pm->D-ala) (middle of chain) | cytosol | 3.4.17.13 | - | -
rxn08928: murein L,D-carboxypeptidase (murein5p5p) (periplasm) | H2O + two linked disacharide pentapeptide murein units (uncrosslinked, middle of chain) <-> Ala-Ala + two linked disacharide pentapeptide and tripeptide murein units (uncrosslinked, middle of chain) | cytosol | 3.4.17.13 | - | -
rxn08930: murein L,D-carboxypeptidase (murein5px3p) (periplasm) | H2O + two disacharide linked murein units, pentapeptide corsslinked tripeptide (A2pm->A2pm) (middle of chain) <-> Ala-Ala + two disacharide linked murein units, tripeptide crosslinked tripeptide (A2pm->A2pm) (middle of chain) | cytosol | 3.4.17.13 | - | -
rxn09010: 5'-nucleotidase (dIMP) | H2O + dIMP -> Phosphate + H+ + Deoxyinosine | cytosol | 3.1.3.5 | - | -
rxn09016: Nucleoside triphosphate tripolyhydrolase | H2O + GTP -> H+ + Guanosine + Triphosphate | cytosol | 3.1.5.1 | - | -
rxn09069: phosphoadenylyl-sulfate reductase (glutaredoxin) | 3-phosphoadenylylsulfate + glutaredoxin (reduced) -> Adenosine 3-5-bisphosphate + Sulfite + glutaredoxin (oxidized) | cytosol | 1.8.4.8 | - | -
rxn00137: Adenosine 3',5'-bisphosphate 3'(2')-phosphohydrolase | H2O + Adenosine 3-5-bisphosphate -> Phosphate + AMP + H+ | cytosol | 3.1.3.7 | - | -
rxn09176: polyphosphate kinase | ATP + Phosphate + H+ <-> ADP + PPi | cytosol | 2.7.4.1 | - | -
rxn09341: UDP-N-acetyl-D-glucosamine pyrophosphohydrolase (periplasm) | H2O + UDP-N-acetylglucosamine -> UMP + N-Acetyl-D-glucosamine1-phosphate | cytosol | 3.6.1.45 | - | -
rxn08038: N-acetyl-D-glucosamine 1-phosphatase (periplasm) | H2O + N-Acetyl-D-glucosamine1-phosphate -> Phosphate + H+ + N-Acetyl-D-glucosamine | cytosol | 3.1.3.10 | - | -
rxn09348: UDPgalactose pyrophosphohydrolase | H2O + UDP-galactose -> UMP + D-Galactose 1-phosphate | cytosol | 3.6.1.45 | - | -
rxn08571: D-galactose 1-phosphatase | H2O + D-Galactose 1-phosphate -> Phosphate + H+ + Galactose | cytosol | 3.1.3.10 | - | -
rxn09355: UDP-D-glucuronate pyrophosphohydrolase (periplasm) | H2O + UDPglucuronate -> UMP + D-Glucuronate 1-phosphate | cytosol | 3.6.1.45 | - | -
rxn09395: L-sorbitol dehydrogenase (L-sorbose-producing) | NADH + H+ + L-Sorbose -> NAD + D-Gulitol | cytosol | 1.1.1.14 | - | -
rxn09399: 1,4-alpha-glucan branching enzyme | Amylose <-> Glycogen | cytosol | 2.4.1.18 | - | -
rxn05740: cpd00155 phosphorylase | Phosphate + H+ + Glycogen <-> Glucose-1-phosphate + glycogen(n-1) | cytosol | 2.4.1.1 | - | -
rxn10363: glycogen phosphorylase | Phosphate + H+ + branching glycogen <-> Glucose-1-phosphate + glycogen(n-1)branch | cytosol | 2.4.1.1 | - | -
rxn08615: glycogen synthase (ADPGlc) | ADPglucose + glycogen(n-1) <-> ADP + Glycogen | cytosol | 2.4.1.21 | - | -
rxn08605: 1,4-alpha-glucan branching enzyme (glycogen -> bglycogen) | Glycogen <-> branching glycogen | cytosol | 2.4.1.18 | - | -
rxn09398: glycogen synthase (UDPGlc) | UDP-glucose + glycogen(n-1) <-> UDP + Glycogen | cytosol | 2.4.1.11 | - | -
rxn09402: methyisocitrate lyase, mitochondrial | 2-Methylcitrate -> Pyruvate + Succinate | cytosol | 4.1.3.30 | - | -
rxn09412: glutamate-5-semialdehyde dehydrogenase | NADH + L-Glutamyl 5-phosphate <-> NAD + Phosphate + L-Glutamate5-semialdehyde | cytosol | 1.2.1.41 | - | -
rxn09445: fatty-acid--CoA ligase (n-C26:0), peroxisomal | ATP + CoA + H+ + hexacosanoate -> PPi + AMP + Hexacosanoyl-CoA | cytosol | 6.2.1.3 | - | -
rxn09446: fatty-acid--CoA ligase (n-C24:0), peroxisomal | ATP + CoA + H+ + tetracosanoate -> PPi + AMP + Lignoceroyl-CoA | cytosol | 6.2.1.3 | - | -
rxn09454: fatty-acyl-ACP hydrolase | H2O + Octadecynoyl-ACP -> H+ + ACP + octadecynoate | cytosol | 3.1.2.14 | - | -
rxn09447: fatty-acid--CoA ligase (octadecynoate) | ATP + CoA + H+ + octadecynoate -> PPi + AMP + Octadecynoyl-CoA | cytosol | 6.2.1.3 | - | -
rxn09455: fatty-acyl-ACP hydrolase | H2O + Octadecenoyl-ACP -> H+ + ACP + octadecenoate | cytosol | 3.1.2.14 | - | -
rxn09523: NADH dehydrogenase, mitochondrial | NADH + H+ + Ubiquinone-6 -> NAD + Ubiquinol-6 | cytosol | 1.6.99.3 | - | -
rxn09531: biotin synthase | S + Dethiobiotin -> 2 H+ + BIOT | cytosol | 2.8.1.6 | - | -
rxn09633: 4-amino-5-hydroxymethyl-2-methylpyrimidine synthetase | AIR -> Phosphate + Glycolaldehyde + Toxopyrimidine | cytosol | - | - | -
rxn09888: cytosine 5-methyltransferase | S-Adenosyl-L-methionine + Cytosine -> S-Adenosyl-homocysteine + H+ + 5-Methylcytosine | cytosol | 2.1.1.37 | - | -
rxn09889: dihydroxy-acid dehydratase (2,3-dihydroxy-3-methylpentanoate) | 2,3-Dihydroxy-3-methylvalerate -> H2O + (R)-2-Oxo-3-methylpentanoate | cytosol | 4.2.1.9 | - | -
rxn09952: alpha-amylase | Starch <-> Dextrin | cytosol | 3.2.1.1 | - | -
rxn09988: alpha-N-arabinofuranosidase | 2 H2O + Arabinan <-> 3 L-Arabinose | cytosol | 3.2.1.55 | - | -
rxn01288: D-threo-Aldose:NAD+ 1-oxidoreductase | NAD + L-Arabinose <-> NADH + H+ + L-Arabinono-1,5-lactone | cytosol | 1.1.1.122 | - | -
rxn09992: Salicin 6-phosphate glucohydrolase | H2O + Salicin-6P -> D-glucose-6-phosphate + Saligenin | cytosol | 3.2.1.86 | - | -
rxn09995: xylan 1,4-beta-xylosidase | H2O + 1,4-beta-D-Xylan <-> Xylose | cytosol | 3.2.1.37 | - | -
rxn10019: fatty-acid--CoA ligase (Iso-C16:1) | ATP + CoA + Fatty acid (Iso-C16:1) -> PPi + AMP + Iso-C16:1 CoA | cytosol | 6.2.1.3 | - | -
rxn10020: fatty-acid--CoA ligase (anteiso-C17:1) | ATP + CoA + Fatty acid (Anteiso-C17:1) -> PPi + AMP + Anteiso-C17:1 CoA | cytosol | 6.2.1.3 | - | -
rxn10021: fatty-acid--CoA ligase (Iso-C17:1) | ATP + CoA + Fatty acid (Iso-C17:1) -> PPi + AMP + Iso-C17:1 CoA | cytosol | 6.2.1.3 | - | -
rxn10054: dCMP deaminase (CMP) | H2O + CMP + H+ -> NH3 + UMP | cytosol | 3.5.4.12 | - | -
rxn10056: NAD kinase (GTP) | NAD + GTP -> NADP + GDP | cytosol | 2.7.1.23 | - | -
rxn10058: NAD kinase (dGTP) | NAD + dGTP -> NADP + dGDP | cytosol | 2.7.1.23 | - | -
rxn10060: NAD kinase (dTTP) | NAD + TTP -> NADP + dTDP | cytosol | 2.7.1.23 | - | -
rxn10091: cob(I)alamin adenosyltransferase | H2O + ATP + Cbl <-> Phosphate + PPi + Calomide | cytosol | 2.5.1.17 | - | -
rxn10107: Phosphatidylglycerol phosphate phosphatase (Ecoli) | H2O + Phosphatidylglycerophosphate -> Phosphate + H+ + Phospatidylglycerol (Ecoli) | cytosol | 3.1.3.27 | - | -
rxn10192: CDP-glycerol:poly(glycerophosphate) glycerophosphotransferase | 45 CDPglycerol + N-Acetyl-beta-D-mannosaminyl-1,4-N-acetyl-D- glucosaminyldiphosphoundecaprenol -> 45 CMP + Prenol-45n teichoic acid | cytosol | 2.7.8.12 | - | -
rxn10193: Poly(glycerol-phosphate) alpha-glucosyltransferase | 45 UDP-glucose + Prenol-45n teichoic acid -> 45 UDP + Prenol-45n teichoic acid-glucose substituted | cytosol | 2.4.1.52 | - | -
rxn10194: Teichoic acid (unsubstituted) export | Prenol-45n teichoic acid + Peptidoglycan polymer (n-1 subunits) -> Undecaprenylphosphate + glycerol teichoic acid (n=45), linked, unsubstituted | cytosol | 3.6.3.40 | - | -
rxn10232: isoheptadecanoyl-phosphatidylserine decarboxylase | CO2 + Diisoheptadecanoylphosphatidylethanolamine -> 2 H+ + Diisoheptadecanoylphosphatidylserine | cytosol | 4.1.1.65 | - | -
rxn10233: anteisoheptadecanoyl-phosphatidylserine decarboxylase | CO2 + Dianteisoheptadecanoylphosphatidylethanolamine -> 2 H+ + Dianteisoheptadecanoylphosphatidylserine | cytosol | 4.1.1.65 | - | -
rxn10234: isotetradecanoyl-phosphatidylserine decarboxylase | CO2 + Diisotetradecanoylphosphatidylethanolamine -> 2 H+ + Diisotetradecanoylphosphatidylserine | cytosol | 4.1.1.65 | - | -
rxn10235: isopentadecanoyl-phosphatidylserine decarboxylase | CO2 + Diisopentadecanoylphosphatidylethanolamine -> 2 H+ + Diisopentadecanoylphosphatidylserine | cytosol | 4.1.1.65 | - | -
rxn10236: anteisopentadecanoyl-phosphatidylserine decarboxylase | CO2 + Dianteisopentadecanoylphosphatidylethanolamine -> 2 H+ + Dianteisopentadecanoylphosphatidylserine | cytosol | 4.1.1.65 | - | -
rxn10237: isohexadecanoyl-phosphatidylserine decarboxylase | CO2 + Diisohexadecanoylphosphatidylethanolamine -> 2 H+ + Diisohexadecanoylphosphatidylserine | cytosol | 4.1.1.65 | - | -
rxn10289: palmitoyl-lipoteichoic acid synthesis (n=24), linked, unsubstituted | 24 CDPglycerol + Diglucosyl-1,2 dipalmitoylglycerol -> 24 CMP + Palmitoyllipoteichoic acid (n=24), linked, unsubstituted | cytosol | 2.7.8.12 | - | -
rxn10298: palmitoyl-lipoteichoic acid synthesis (n=24), linked, glucose substituted | 24 UDP-glucose + Palmitoyllipoteichoic acid (n=24), linked, unsubstituted -> 24 UDP + Palmitoyllipoteichoic acid (n=24), linked, glucose substituted | cytosol | 2.4.1.52 | - | -
rxn10290: myristoyl-lipoteichoic acid synthesis (n=24), linked, unsubstituted | 24 CDPglycerol + Diglucosyl-1,2 dimyristoylglycerol -> 24 CMP + Myristoyllipoteichoic acid (n=24), linked, unsubstituted | cytosol | 2.7.8.12 | - | -
rxn10299: myristoyl-lipoteichoic acid synthesis (n=24), linked, glucose substituted | 24 UDP-glucose + Myristoyllipoteichoic acid (n=24), linked, unsubstituted -> 24 UDP + Myristoyllipoteichoic acid (n=24), linked, glucose substituted | cytosol | 2.4.1.52 | - | -
rxn10291: stearoyl-lipoteichoic acid synthesis (n=24), linked, unsubstituted | 24 CDPglycerol + Diglucosyl-1,2 distearoylglycerol -> 24 CMP + Stearoyllipoteichoic acid (n=24), linked, unsubstituted | cytosol | 2.7.8.12 | - | -
rxn10300: stearoyl-lipoteichoic acid synthesis (n=24), linked, glucose substituted | 24 UDP-glucose + Stearoyllipoteichoic acid (n=24), linked, unsubstituted -> 24 UDP + Stearoyllipoteichoic acid (n=24), linked, glucose substituted | cytosol | 2.4.1.52 | - | -
rxn10292: isoheptadecanoyl-lipoteichoic acid synthesis (n=24), linked, unsubstituted | 24 CDPglycerol + Diglucosyl-1,2 diisoheptadecanoylglycerol -> 24 CMP + Isoheptadecanoyllipoteichoic acid (n=24), linked, unsubstituted | cytosol | 2.7.8.12 | - | -
rxn10301: isoheptadecanoyl-lipoteichoic acid synthesis (n=24), linked, glucose substituted | 24 UDP-glucose + Isoheptadecanoyllipoteichoic acid (n=24), linked, unsubstituted -> 24 UDP + Isoheptadecanoyllipoteichoic acid (n=24), linked, glucose substituted | cytosol | 2.4.1.52 | - | -
rxn10293: anteisoheptadecanoyl-lipoteichoic acid synthesis (n=24), linked, unsubstituted | 24 CDPglycerol + Diglucosyl-1,2 dianteisoheptadecanoylglycerol -> 24 CMP + Anteisoheptadecanoyllipoteichoic acid (n=24), linked, unsubstituted | cytosol | 2.7.8.12 | - | -
rxn10302: anteisoheptadecanoyl-lipoteichoic acid synthesis (n=24), linked, glucose substituted | 24 UDP-glucose + Anteisoheptadecanoyllipoteichoic acid (n=24), linked, unsubstituted -> 24 UDP + Anteisoheptadecanoyllipoteichoic acid (n=24), linked, glucose substituted | cytosol | 2.4.1.52 | - | -
rxn10294: isotetradecanoyl-lipoteichoic acid synthesis (n=24), linked, unsubstituted | 24 CDPglycerol + Diglucosyl-1,2 diisotetradecanoylglycerol -> 24 CMP + Isotetradecanoyllipoteichoic acid (n=24), linked, unsubstituted | cytosol | 2.7.8.12 | - | -
rxn10303: isotetradecanoyl-lipoteichoic acid synthesis (n=24), linked, glucose substituted | 24 UDP-glucose + Isotetradecanoyllipoteichoic acid (n=24), linked, unsubstituted -> 24 UDP + Isotetradecanoyllipoteichoic acid (n=24), linked, glucose substituted | cytosol | 2.4.1.52 | - | -
rxn10295: isopentadecanoyl-lipoteichoic acid synthesis (n=24), linked, unsubstituted | 24 CDPglycerol + Diglucosyl-1,2 diisopentadecanoylglycerol -> 24 CMP + Isopentadecanoyllipoteichoic acid (n=24), linked, unsubstituted | cytosol | 2.7.8.12 | - | -
rxn10304: isopentadecanoyl-lipoteichoic acid synthesis (n=24), linked, glucose substituted | 24 UDP-glucose + Isopentadecanoyllipoteichoic acid (n=24), linked, unsubstituted -> 24 UDP + Isopentadecanoyllipoteichoic acid (n=24), linked, glucose substituted | cytosol | 2.4.1.52 | - | -
rxn10296: anteisopentadecanoyl-lipoteichoic acid synthesis (n=24), linked, unsubstituted | 24 CDPglycerol + Diglucosyl-1,2 dianteisopentadecanoylglycerol -> 24 CMP + Anteisopentadecanoyllipoteichoic acid (n=24), linked, unsubstituted | cytosol | 2.7.8.12 | - | -
rxn10305: anteisopentadecanoyl-lipoteichoic acid synthesis (n=24), linked, glucose substituted | 24 UDP-glucose + Anteisopentadecanoyllipoteichoic acid (n=24), linked, unsubstituted -> 24 UDP + Anteisopentadecanoyllipoteichoic acid (n=24), linked, glucose substituted | cytosol | 2.4.1.52 | - | -
rxn10297: isohexadecanoyl-lipoteichoic acid synthesis (n=24), linked, unsubstituted | 24 CDPglycerol + Diglucosyl-1,2 diisohexadecanoylglycerol -> 24 CMP + Isohexadecanoyllipoteichoic acid (n=24), linked, unsubstituted | cytosol | 2.7.8.12 | - | -
rxn10306: isohexadecanoyl-lipoteichoic acid synthesis (n=24), linked, glucose substituted | 24 UDP-glucose + Isohexadecanoyllipoteichoic acid (n=24), linked, unsubstituted -> 24 UDP + Isohexadecanoyllipoteichoic acid (n=24), linked, glucose substituted | cytosol | 2.4.1.52 | - | -
rxn10404: fatty-acid--CoA ligase (Iso-C14:0) | ATP + CoA + H+ + fa1 -> PPi + AMP + Iso-C14:0 CoA | cytosol | 6.2.1.3 | - | -
rxn10405: fatty-acid--CoA ligase (anteiso-C15:0) | ATP + CoA + H+ + fa4 -> PPi + AMP + Anteiso-C15:0 CoA | cytosol | 6.2.1.3 | - | -
rxn10406: fatty-acid--CoA ligase (Iso-C15:0) | ATP + CoA + H+ + fa3 -> PPi + AMP + Iso-C15:0 CoA | cytosol | 6.2.1.3 | - | -
rxn10407: fatty-acid--CoA ligase (Iso-C16:0) | ATP + CoA + H+ + fa6 -> PPi + AMP + Iso-C16:0 CoA | cytosol | 6.2.1.3 | - | -
rxn10408: fatty-acid--CoA ligase (anteiso-C17:0) | ATP + CoA + H+ + fa12 -> PPi + AMP + Anteiso-C17:0 CoA | cytosol | 6.2.1.3 | - | -
rxn10409: fatty-acid--CoA ligase (Iso-C17:0) | ATP + CoA + H+ + fa11 -> PPi + AMP + Iso-C17:0 CoA | cytosol | 6.2.1.3 | - | -
rxn11547: S-Adenosyl-L-methionine:tRNA (uracil-5-)-methyltransferase | S-Adenosyl-L-methionine + tRNA uridine -> S-Adenosyl-homocysteine + H+ + tRNA containing thymine | cytosol | 2.1.1.35 | - | -
rxn11548: S-Adenosyl-L-methionine:tRNA (guanine-N1-)-methyltransferase | S-Adenosyl-L-methionine + tRNA guanine -> S-Adenosyl-homocysteine + H+ + tRNA containing N1-methylguanine | cytosol | 2.1.1.31 | - | -
rxn11550: S-Adenosyl-L-methionine:tRNA (guanine-N7-)-methyltransferase | S-Adenosyl-L-methionine + tRNA guanine -> S-Adenosyl-homocysteine + tRNA containing N7-methylguanine | cytosol | 2.1.1.33 | - | -
rxn11599 | H2O + Penicillin G -> H+ + Benzylpenicilloic acid | cytosol | 3.5.2.6 | - | -
rxn11951: S-Adenosyl-L-methionine:tRNA (uracil-5-)-methyltransferase | S-Adenosyl-L-methionine + tRNA UpsiC -> S-Adenosyl-homocysteine + H+ + tRNA TpsiC | cytosol | 2.1.1.35 | - | -
rxn12218: ferrochelatase | Fe2+ + Protoporphyrin <-> Heme + 2 H+ | cytosol | - | - | -
rxn12767: (3R)-3-Hydroxyacyl-CoA:NADP+ oxidoreductase | NADPH + H+ + 3-Oxodecanoyl-CoA <-> NADP + (R)-Hydroxydecanoyl-CoA | cytosol | 1.1.1.36 | - | -
rxn12768: (R)-Hydroxyacyl-CoA:NADP oxidoreductase | NADPH + H+ + 3-Oxododecanoyl-CoA <-> NADP + (R)-3-Hydroxydodecanoyl-CoA | cytosol | 1.1.1.36 | - | -
rxn12769: (3R)-3-Hydroxyacyl-CoA:NADP+ oxidoreductase | NADPH + H+ + 3-Oxotetradecanoyl-CoA <-> NADP + (R)-3-hydroxytetradecanoyl-coa | cytosol | 1.1.1.36 | - | -
rxn12770: (3R)-3-Hydroxyacyl-CoA:NADP+ oxidoreductase | NADPH + H+ + 3-Oxohexanoyl-CoA <-> NADP + (R)-Hydroxyhexanoyl-CoA | cytosol | 1.1.1.36 | - | -
rxn12771: (3R)-3-Hydroxyacyl-CoA:NADP+ oxidoreductase | NADPH + H+ + 3-Oxooctanoyl-CoA <-> NADP + (R)-Hydroxyoctanoyl-CoA | cytosol | 1.1.1.36 | - | -
rxn12778: adenine phosphoribosyltransferase | PPi + AICAR <-> PRPP + C04051 | cytosol | 2.4.2.7 | - | -
rxn13420: 3-Hydroxybutyryl-CoA-hydratase | H2O + Crotonyl-CoA <-> 3-Hydroxybutyryl-CoA | cytosol | - | - | -
rxn13421: 3-Hydroxybutyryl-CoA-reductase | NAD + 3-Hydroxybutyryl-CoA <-> NADH + H+ + Acetoacetyl-CoA | cytosol | - | - | -
rxn13705: ferredoxin-NADP reductase | NADP + H+ + ferrodoxin (reduced form 4:2) <-> NADPH + ferrodoxin (oxidized form 4:2) | cytosol | 1.18.1.2 | - | -
rxn13719: L-Lactate dehydrogenase (menaquinone-7) | L-Lactate + Menaquinone 7 -> Pyruvate + mql7 | cytosol | 1.1.2.3 | - | -
rxn13720: L-Lactate dehydrogenase (methylmenaquinone-7) | L-Lactate + methylmenaquinone 7 -> Pyruvate + methymenaquinol 7 | cytosol | 1.1.2.3 | - | -
rxn13728: NADH dehydrogenase (methylmenaquinone7 & no proton) | NADH + H+ + methylmenaquinone 7 -> NAD + methymenaquinol 7 | cytosol | 1.6.99.3 | - | -
rxn13741: proline oxidase | L-Proline + Ubiquinone-8 -> H+ + 1-Pyrroline-5-carboxylate + Ubiquinol-8 | cytosol | 1.5.1.2 | - | -
rxn13936: Peptidoglycan subunit synthesis | 2 Undecaprenyl-diphospho-N-acetylmuramoyl--N-acetylglucosamine-L-ala-D-glu-meso-2-6-diaminopimeloyl-D-ala-D-ala -> 2 H+ + 2 Bactoprenyl diphosphate + two linked disacharide pentapeptide murein units (uncrosslinked, middle of chain) | cytosol | - | - | -
rxn14132: [enzyme]-S-sulfanylcysteine:tRNA-uridine sulfurtransferase(ATP-hydrolysing) | ATP + tRNA uridine + C15812 <-> PPi + AMP + C15811 + tRNA containing s2U | cytosol | 2.8.1.4 | - | -
rxn14357: GDP-mannose: D-fructose-6-phosphate 2-alpha-D-mannosyltransferase | GDP + Mannosylfructose 6-phosphate -> D-fructose-6-phosphate + GDP-mannose | cytosol | 2.4.1.246 | - | -
rxn06181: ATP:[protein]-L-tyrosine O-phosphotransferase (receptor-type) | ATP + Protein tyrosine -> ADP + Protein tyrosine phosphate | cytosol | 2.7.10.1, 2.7.10.2, 2.7.12.1, 2.7.12.2 | - | -
rxn06182: Protein-tyrosine-phosphate phosphohydrolase | H2O + Protein tyrosine phosphate -> Phosphate + H+ + Protein tyrosine | cytosol | 3.1.3.48 | - | -
rxn06252: Alditol:NAD+ 1-oxidoreductase | NADH + H+ + Aldose -> NAD + Alditol | cytosol | 1.1.1.21 | - | -
rxn06253: Alditol:NADP+ 1-oxidoreductase | NADP + Alditol <-> NADPH + H+ + Aldose | cytosol | 1.1.1.21 | - | -